Reactions with no subsystem in an organism or community that the file does not name (part 61 of 167)
Subsystem of consensus_com (YunliEricHsieh/IMIC), a genome-scale metabolic model of an organism or community that the file does not name. It holds 47517 reactions and 12005 genes.

- H2O + MNXM8 + MNXM7260 => 2 MNXM1 + MNXM10 + MNXM1043 in the cytosol_6. MNXR95733_c6, encoded by HLX48_RS01130 or HLX48_RS01630 or HLX48_RS01780 or HLX48_RS04010 or HLX48_RS04220 or HLX48_RS04615 or HLX48_RS04805 or HLX48_RS08190 or HLX48_RS08755.
- 2 MNXM1 + MNXM10 + MNXM402 => H2O + MNXM8 + MNXM11432 in the cytosol_6. MNXR95735_c6_r, encoded by HLX48_RS01130 or HLX48_RS01630 or HLX48_RS01780 or HLX48_RS04010 or HLX48_RS04220 or HLX48_RS04615 or HLX48_RS04805 or HLX48_RS08190 or HLX48_RS08755.
- H2O + MNXM8 + MNXM11432 => 2 MNXM1 + MNXM10 + MNXM402 in the cytosol_6. MNXR95735_c6, encoded by HLX48_RS01130 or HLX48_RS01630 or HLX48_RS01780 or HLX48_RS04010 or HLX48_RS04220 or HLX48_RS04615 or HLX48_RS04805 or HLX48_RS08190 or HLX48_RS08755.
- 2 MNXM1 + MNXM314 + MNXM10 => H2O + MNXM8 + MNXM13002 in the cytosol_6. MNXR95737_c6_r, encoded by HLX48_RS01130 or HLX48_RS01630 or HLX48_RS01780 or HLX48_RS04010 or HLX48_RS04220 or HLX48_RS04615 or HLX48_RS04805 or HLX48_RS08190 or HLX48_RS08755.
- H2O + MNXM8 + MNXM13002 => 2 MNXM1 + MNXM314 + MNXM10 in the cytosol_6. MNXR95737_c6, encoded by HLX48_RS01130 or HLX48_RS01630 or HLX48_RS01780 or HLX48_RS04010 or HLX48_RS04220 or HLX48_RS04615 or HLX48_RS04805 or HLX48_RS08190 or HLX48_RS08755.
- 2 MNXM1 + MNXM10 + MNXM3382 => H2O + MNXM8 + MNXM730613 in the cytosol_6. MNXR152954_c6_r, encoded by HLX48_RS01130 or HLX48_RS01630 or HLX48_RS01780 or HLX48_RS04010 or HLX48_RS04220 or HLX48_RS04615 or HLX48_RS04805 or HLX48_RS08190 or HLX48_RS08755.
- H2O + MNXM8 + MNXM730613 => 2 MNXM1 + MNXM10 + MNXM3382 in the cytosol_6. MNXR152954_c6, encoded by HLX48_RS01130 or HLX48_RS01630 or HLX48_RS01780 or HLX48_RS04010 or HLX48_RS04220 or HLX48_RS04615 or HLX48_RS04805 or HLX48_RS08190 or HLX48_RS08755.
- 2 MNXM1 + MNXM10 + MNXM1653 => H2O + MNXM8 + MNXM8718 in the cytosol_6. MNXR95758_c6_r, encoded by HLX48_RS01130 or HLX48_RS01630 or HLX48_RS01780 or HLX48_RS04010 or HLX48_RS04220 or HLX48_RS04615 or HLX48_RS04805 or HLX48_RS08190 or HLX48_RS08755.
- H2O + MNXM8 + MNXM8718 => 2 MNXM1 + MNXM10 + MNXM1653 in the cytosol_6. MNXR95758_c6, encoded by HLX48_RS01130 or HLX48_RS01630 or HLX48_RS01780 or HLX48_RS04010 or HLX48_RS04220 or HLX48_RS04615 or HLX48_RS04805 or HLX48_RS08190 or HLX48_RS08755.
- 2 MNXM1 + MNXM10 + MNXM7416 => H2O + MNXM8 + MNXM8711 in the cytosol_6. MNXR95759_c6_r, encoded by HLX48_RS01130 or HLX48_RS01630 or HLX48_RS01780 or HLX48_RS04010 or HLX48_RS04220 or HLX48_RS04615 or HLX48_RS04805 or HLX48_RS08190 or HLX48_RS08755.
- H2O + MNXM8 + MNXM8711 => 2 MNXM1 + MNXM10 + MNXM7416 in the cytosol_6. MNXR95759_c6, encoded by HLX48_RS01130 or HLX48_RS01630 or HLX48_RS01780 or HLX48_RS04010 or HLX48_RS04220 or HLX48_RS04615 or HLX48_RS04805 or HLX48_RS08190 or HLX48_RS08755.
- 2 MNXM1 + MNXM10 + MNXM750 => H2O + MNXM8 + MNXM2705 in the cytosol_6. MNXR95760_c6_r, encoded by HLX48_RS01130 or HLX48_RS01630 or HLX48_RS01780 or HLX48_RS04010 or HLX48_RS04220 or HLX48_RS04615 or HLX48_RS04805 or HLX48_RS08190 or HLX48_RS08755 or HLX48_RS08905 or HLX48_RS12920.
- H2O + MNXM8 + MNXM2705 => 2 MNXM1 + MNXM10 + MNXM750 in the cytosol_6. MNXR95760_c6, encoded by HLX48_RS01130 or HLX48_RS01630 or HLX48_RS01780 or HLX48_RS04010 or HLX48_RS04220 or HLX48_RS04615 or HLX48_RS04805 or HLX48_RS08190 or HLX48_RS08755 or HLX48_RS08905 or HLX48_RS12920.
- 2 MNXM1 + MNXM10 + MNXM12480 => H2O + MNXM8 + MNXM19927 in the cytosol_6. MNXR95761_c6_r, encoded by HLX48_RS01130 or HLX48_RS01630 or HLX48_RS01780 or HLX48_RS04010 or HLX48_RS04220 or HLX48_RS04615 or HLX48_RS04805 or HLX48_RS08190 or HLX48_RS08755.
- H2O + MNXM8 + MNXM19927 => 2 MNXM1 + MNXM10 + MNXM12480 in the cytosol_6. MNXR95761_c6, encoded by HLX48_RS01130 or HLX48_RS01630 or HLX48_RS01780 or HLX48_RS04010 or HLX48_RS04220 or HLX48_RS04615 or HLX48_RS04805 or HLX48_RS08190 or HLX48_RS08755.
- MNXM1 + MNXM10 + MNXM20 => MNXM8 + MNXM733231 in the cytosol_6. MNXR152922_c6_r, encoded by HLX48_RS04445.
- MNXM8 + MNXM733231 => MNXM1 + MNXM10 + MNXM20 in the cytosol_6. MNXR152922_c6, encoded by HLX48_RS04445.
- 2 MNXM1 + MNXM10 + MNXM1103802 => MNXM8 + MNXM12160 in the cytosol_6. MNXR136657_c6_r, encoded by HLX48_RS05685 and HLX48_RS08515.
- MNXM8 + MNXM12160 => 2 MNXM1 + MNXM10 + MNXM1103802 in the cytosol_6. MNXR136657_c6, encoded by HLX48_RS05685 and HLX48_RS08515.
- MNXM1 + MNXM10 + MNXM20 => MNXM8 + MNXM1101251 in the cytosol_6. MNXR111769_c6_r, encoded by HLX48_RS04445.
- MNXM8 + MNXM1104721 => MNXM1 + MNXM10 + MNXM1104699 in the cytosol_6. MNXR188200_c6, encoded by HLX48_RS00950 or HLX48_RS05685.
- 2 MNXM1 + MNXM10 + MNXM5656 => H2O + MNXM8 + MNXM2968 in the cytosol_6. MNXR111837_c6_r, encoded by HLX48_RS01130 or HLX48_RS01630 or HLX48_RS01780 or HLX48_RS04010 or HLX48_RS04220 or HLX48_RS04615 or HLX48_RS04805 or HLX48_RS08190 or HLX48_RS08755.
- H2O + MNXM8 + MNXM2968 => 2 MNXM1 + MNXM10 + MNXM5656 in the cytosol_6. MNXR111837_c6, encoded by HLX48_RS01130 or HLX48_RS01630 or HLX48_RS01780 or HLX48_RS04010 or HLX48_RS04220 or HLX48_RS04615 or HLX48_RS04805 or HLX48_RS08190 or HLX48_RS08755.
- MNXM1 + MNXM10 + MNXM3835 => MNXM8 + MNXM6074 in the cytosol_6. MNXR111858_c6_r, encoded by HLX48_RS03805.
- MNXM8 + MNXM6074 => MNXM1 + MNXM10 + MNXM3835 in the cytosol_6. MNXR111858_c6, encoded by HLX48_RS03805.
- 2 MNXM1 + MNXM10 + MNXM6085 => H2O + MNXM8 + MNXM3835 in the cytosol_6. MNXR111859_c6_r, encoded by HLX48_RS01130 or HLX48_RS01630 or HLX48_RS01780 or HLX48_RS04010 or HLX48_RS04220 or HLX48_RS04615 or HLX48_RS04805 or HLX48_RS08190 or HLX48_RS08755.
- H2O + MNXM8 + MNXM3835 => 2 MNXM1 + MNXM10 + MNXM6085 in the cytosol_6. MNXR111859_c6, encoded by HLX48_RS01130 or HLX48_RS01630 or HLX48_RS01780 or HLX48_RS04010 or HLX48_RS04220 or HLX48_RS04615 or HLX48_RS04805 or HLX48_RS08190 or HLX48_RS08755.
- MNXM1 + MNXM10 + MNXM6125 => MNXM8 + MNXM6882 in the cytosol_6. MNXR111862_c6_r, encoded by HLX48_RS03805.
- MNXM8 + MNXM6882 => MNXM1 + MNXM10 + MNXM6125 in the cytosol_6. MNXR111862_c6, encoded by HLX48_RS03805.
- 2 MNXM1 + MNXM10 + MNXM726250 => H2O + MNXM8 + MNXM730481 in the cytosol_6. MNXR150234_c6_r, encoded by HLX48_RS01130 or HLX48_RS01630 or HLX48_RS01780 or HLX48_RS04010 or HLX48_RS04220 or HLX48_RS04615 or HLX48_RS04805 or HLX48_RS08190 or HLX48_RS08755 or HLX48_RS08905.
- H2O + MNXM8 + MNXM730481 => 2 MNXM1 + MNXM10 + MNXM726250 in the cytosol_6. MNXR150234_c6, encoded by HLX48_RS01130 or HLX48_RS01630 or HLX48_RS01780 or HLX48_RS04010 or HLX48_RS04220 or HLX48_RS04615 or HLX48_RS04805 or HLX48_RS08190 or HLX48_RS08755 or HLX48_RS08905.
- MNXM1 + MNXM10 + MNXM1137687 => H2O + MNXM8 + MNXM2779 in the cytosol_6. MNXR195380_c6_r, encoded by HLX48_RS01130 or HLX48_RS04220 or HLX48_RS04615 or HLX48_RS08190.
- H2O + MNXM8 + MNXM2779 => MNXM1 + MNXM10 + MNXM1137687 in the cytosol_6. MNXR195380_c6, encoded by HLX48_RS01130 or HLX48_RS04220 or HLX48_RS04615 or HLX48_RS08190.
- 2 MNXM1 + MNXM10 + MNXM4661 => H2O + MNXM8 + MNXM4040 in the cytosol_6. MNXR94915_c6_r, encoded by HLX48_RS04070.
- MNXM8 + MNXM1091795 => MNXM1 + MNXM10 + MNXM1091884 in the cytosol_6. MNXR158024_c6, encoded by HLX48_RS00950 or HLX48_RS05685.
- MNXM727276 + MNXM1091884 => MNXM1104266 + MNXM1094266 in the cytosol_6. MNXR159071_c6, encoded by HLX48_RS05680.
- MNXM1104266 + MNXM738155 => MNXM727276 + MNXM733979 in the cytosol_6. MNXR111670_c6_r, encoded by HLX48_RS00935 or HLX48_RS05240 or HLX48_RS05680 or HLX48_RS08870 or HLX48_RS11690 or HLX48_RS12455.
- MNXM3 + MNXM727276 + MNXM1107981 => MNXM11 + MNXM728294 + MNXM2290 in the cytosol_6. MNXR99148_c6, encoded by HLX48_RS00875.
- H2O + MNXM2290 => MNXM1 + MNXM727276 + MNXM1107981 in the cytosol_6. MNXR99130_c6, encoded by HLX48_RS12020.
- MNXM1 + MNXM738702 + MNXM1105946 => MNXM5 + MNXM731619 in the cytosol_6. MNXR147413_c6_r, encoded by HLX48_RS05685 and HLX48_RS08515.
- MNXM731619 => H2O + MNXM46924 in the cytosol_6. MNXR148062_c6, encoded by HLX48_RS02415 and HLX48_RS05685.
- H2O + MNXM46924 => MNXM731619 in the cytosol_6. MNXR148062_c6_r, encoded by HLX48_RS02415 and HLX48_RS05685.
- MNXM1 + MNXM738702 + MNXM733553 => MNXM5 + MNXM740827 in the cytosol_6. MNXR147860_c6_r, encoded by HLX48_RS02275.
- MNXM1 + MNXM733114 + MNXM728026 => MNXM1104274 + MNXM735038 in the cytosol_6. MNXR148356_c6_r, encoded by HLX48_RS03275.
- MNXM1104274 + MNXM735038 => MNXM1 + MNXM733114 + MNXM728026 in the cytosol_6. MNXR148356_c6, encoded by HLX48_RS03275.
- MNXM1 + MNXM91319 + MNXM741540 => H2O + MNXM740052 in the cytosol_6. MNXR148616_c6_r, encoded by HLX48_RS12570.
- H2O + MNXM740052 => MNXM1 + MNXM91319 + MNXM741540 in the cytosol_6. MNXR148616_c6, encoded by HLX48_RS12570.
- 2 MNXM1 + MNXM738702 + MNXM737 => H2O + MNXM5 + MNXM2483 in the cytosol_6. MNXR111261_c6_r, encoded by HLX48_RS04070.
- MNXM1 + MNXM26 + MNXM732924 => MNXM418 + MNXM741486 in the cytosol_6. MNXR152863_c6_r, encoded by HLX48_RS00680.
- MNXM418 + MNXM1094289 => MNXM26 + MNXM732925 in the cytosol_6. MNXR152864_c6, encoded by HLX48_RS00680.
- MNXM26 + MNXM1104673 => MNXM1 + MNXM1104266 + MNXM728199 in the cytosol_6. MNXR109645_c6_r, encoded by HLX48_RS09855.
- MNXM1 + MNXM10 + MNXM1104266 => MNXM8 + MNXM727276 + MNXM75 in the cytosol_6. MNXR190509_c6_r, encoded by HLX48_RS04695.
- MNXM3 + MNXM236 + MNXM727276 => MNXM11 + MNXM728294 + MNXM1104352 in the cytosol_6. MNXR190231_c6, encoded by HLX48_RS00875.
- MNXM1104352 + MNXM740696 => MNXM1 + MNXM727276 + MNXM7607 in the cytosol_6. MNXR134954_c6_r, encoded by HLX48_RS01455 and HLX48_RS00375.
- MNXM1 + MNXM733032 + MNXM8675 => MNXM7696 + MNXM5258 in the cytosol_6. MNXR136195_c6_r, encoded by HLX48_RS10290.
- MNXM7696 + MNXM5258 => MNXM1 + MNXM733032 + MNXM8675 in the cytosol_6. MNXR136195_c6, encoded by HLX48_RS10290.
- MNXM1 + MNXM733032 + MNXM8674 => MNXM5258 + MNXM12742 in the cytosol_6. MNXR136196_c6_r, encoded by HLX48_RS10290.
- MNXM5258 + MNXM12742 => MNXM1 + MNXM733032 + MNXM8674 in the cytosol_6. MNXR136196_c6, encoded by HLX48_RS10290.
- MNXM1 + MNXM733032 + MNXM8673 => MNXM5258 + MNXM12741 in the cytosol_6. MNXR136197_c6_r, encoded by HLX48_RS10290.
- MNXM5258 + MNXM12741 => MNXM1 + MNXM733032 + MNXM8673 in the cytosol_6. MNXR136197_c6, encoded by HLX48_RS10290.
- MNXM1 + MNXM40333 + MNXM9 + MNXM732402 => MNXM3 + MNXM60 + MNXM90987 in the cytosol_6. MNXR148205_c6_r, encoded by HLX48_RS02180 and HLX48_RS02190.
- MNXM3 + MNXM704 => MNXM1 + MNXM40333 + MNXM266 in the cytosol_6. MNXR95433_c6, no gene assigned.
- 2 MNXM1 + MNXM738702 + MNXM5656 => H2O + MNXM5 + MNXM2968 in the cytosol_6. MNXR111838_c6_r, encoded by HLX48_RS01130 or HLX48_RS01630 or HLX48_RS01780 or HLX48_RS04010 or HLX48_RS04220 or HLX48_RS04615 or HLX48_RS04805 or HLX48_RS08190 or HLX48_RS08755.
- MNXM1 + MNXM12330 + MNXM2917 => H2O + MNXM91637 in the cytosol_6. MNXR101066_c6_r, encoded by HLX48_RS10630.
- H2O + MNXM91637 => MNXM1 + MNXM12330 + MNXM2917 in the cytosol_6. MNXR101066_c6, encoded by HLX48_RS10630.
- MNXM1 + MNXM29 + MNXM726965 => H2O + MNXM726749 in the cytosol_6. MNXR149049_c6_r, encoded by HLX48_RS11205.
- MNXM1 + MNXM735019 + MNXM9542 => H2O + MNXM4621 in the cytosol_6. MNXR111810_c6_r, encoded by HLX48_RS10630.
- H2O + MNXM4621 => MNXM1 + MNXM735019 + MNXM9542 in the cytosol_6. MNXR111810_c6, encoded by HLX48_RS10630.
- MNXM1 + MNXM735019 + MNXM10169 => H2O + MNXM5857 in the cytosol_6. MNXR111813_c6_r, encoded by HLX48_RS10630.
- H2O + MNXM5857 => MNXM1 + MNXM735019 + MNXM10169 in the cytosol_6. MNXR111813_c6, encoded by HLX48_RS10630.
- MNXM1 + MNXM2917 + MNXM3668 => H2O + MNXM4044 in the cytosol_6. MNXR101454_c6_r, encoded by HLX48_RS10630.
- H2O + MNXM4044 => MNXM1 + MNXM2917 + MNXM3668 in the cytosol_6. MNXR101454_c6, encoded by HLX48_RS10630.
- 2 MNXM1 + MNXM10 + MNXM3331 => H2O + MNXM8 + MNXM4077 in the cytosol_6. MNXR95031_c6_r, encoded by HLX48_RS04070.
- MNXM8 + MNXM1091791 => MNXM1 + MNXM10 + MNXM1091880 in the cytosol_6. MNXR158025_c6, encoded by HLX48_RS00950 or HLX48_RS05685.
- MNXM727276 + MNXM1091880 => MNXM1092822 + MNXM1104266 in the cytosol_6. MNXR159072_c6, encoded by HLX48_RS05680.
- MNXM1092822 => MNXM1092821 in the cytosol_6. MNXR153842_c6, encoded by HLX48_RS05685.
- H2O + MNXM1092821 => MNXM1091775 in the cytosol_6. MNXR156111_c6_r, encoded by HLX48_RS04835 or HLX48_RS05685.
- MNXM1091775 => H2O + MNXM1092821 in the cytosol_6. MNXR156111_c6, encoded by HLX48_RS04835 or HLX48_RS05685.
- MNXM8 + MNXM1091775 => MNXM1 + MNXM10 + MNXM1091871 in the cytosol_6. MNXR158026_c6, encoded by HLX48_RS00950 or HLX48_RS05685.
- MNXM727276 + MNXM1091871 => MNXM1104266 + MNXM1105051 in the cytosol_6. MNXR159073_c6, encoded by HLX48_RS05680.
- 2 MNXM1 + MNXM10 + MNXM1104585 => MNXM8 + MNXM10007 in the cytosol_6. MNXR124968_c6_r, encoded by HLX48_RS00950.
- MNXM10007 => H2O + MNXM1 + MNXM1104649 in the cytosol_6. MNXR125514_c6_r, encoded by HLX48_RS02415 and HLX48_RS05685.
- MNXM1 + MNXM10 + MNXM2593 => MNXM8 + MNXM738759 in the cytosol_6. MNXR112435_c6_r, encoded by HLX48_RS11005.
- MNXM8 + MNXM738759 => MNXM1 + MNXM10 + MNXM2593 in the cytosol_6. MNXR112435_c6, encoded by HLX48_RS11005.
- MNXM1 + MNXM10 + MNXM16902 => MNXM8 + MNXM1106903 in the cytosol_6. MNXR150456_c6_r, encoded by HLX48_RS00950.
- MNXM8 + MNXM1106903 => MNXM1 + MNXM10 + MNXM16902 in the cytosol_6. MNXR150456_c6, encoded by HLX48_RS00950.
- MNXM1 + MNXM10 + MNXM5312 => MNXM8 + MNXM729378 in the cytosol_6. MNXR109409_c6_r, encoded by HLX48_RS03805.
- MNXM8 + MNXM729378 => MNXM1 + MNXM10 + MNXM5312 in the cytosol_6. MNXR109409_c6, encoded by HLX48_RS03805.
- MNXM1 + MNXM10 + MNXM6216 => MNXM8 + MNXM5676 in the cytosol_6. MNXR109410_c6_r, encoded by HLX48_RS03805.
- MNXM8 + MNXM5676 => MNXM1 + MNXM10 + MNXM6216 in the cytosol_6. MNXR109410_c6, encoded by HLX48_RS03805.
- MNXM1 + MNXM10 + MNXM730690 => MNXM8 + MNXM740330 in the cytosol_6. MNXR173232_c6_r, encoded by HLX48_RS02275.
- MNXM8 + MNXM740330 => MNXM1 + MNXM10 + MNXM730690 in the cytosol_6. MNXR173232_c6, encoded by HLX48_RS02275.
- MNXM1 + MNXM10 + MNXM735718 => MNXM8 + MNXM740330 in the cytosol_6. MNXR173233_c6_r, encoded by HLX48_RS02275.
- MNXM8 + MNXM740330 => MNXM1 + MNXM10 + MNXM735718 in the cytosol_6. MNXR173233_c6, encoded by HLX48_RS02275.
- MNXM1 + MNXM10 + MNXM310 => MNXM8 + MNXM732880 in the cytosol_6. MNXR152943_c6_r, encoded by HLX48_RS02275.
- H2O + MNXM8 + MNXM732880 => 2 MNXM1 + MNXM10 + MNXM731835 in the cytosol_6. MNXR101018_c6, encoded by HLX48_RS01630 or HLX48_RS04010 or HLX48_RS04700 or HLX48_RS08850 or HLX48_RS14925.
- MNXM1 + MNXM10 + MNXM1105058 => MNXM8 + MNXM1105920 in the cytosol_6. MNXR192599_c6_r, encoded by HLX48_RS02410 and HLX48_RS05685 or HLX48_RS04315.
- MNXM8 + MNXM1105920 => MNXM1 + MNXM10 + MNXM1105058 in the cytosol_6. MNXR192599_c6, encoded by HLX48_RS02410 and HLX48_RS05685 or HLX48_RS04315.
- MNXM1 + MNXM10 + MNXM741255 => MNXM8 + MNXM731220 in the cytosol_6. MNXR173530_c6_r, encoded by HLX48_RS04555 or HLX48_RS09055.
- MNXM8 + MNXM731220 => MNXM1 + MNXM10 + MNXM741255 in the cytosol_6. MNXR173530_c6, encoded by HLX48_RS04555 or HLX48_RS09055.
- MNXM1 + MNXM10 + MNXM20 => MNXM8 + MNXM733230 in the cytosol_6. MNXR114634_c6_r, encoded by HLX48_RS04445.
- MNXM8 + MNXM733230 => MNXM1 + MNXM10 + MNXM20 in the cytosol_6. MNXR114634_c6, encoded by HLX48_RS04445.
- 2 MNXM1 + MNXM10 + MNXM3479 => H2O + MNXM8 + MNXM2644 in the cytosol_6. MNXR109330_c6_r, encoded by HLX48_RS01130 or HLX48_RS01630 or HLX48_RS01780 or HLX48_RS04010 or HLX48_RS04220 or HLX48_RS04615 or HLX48_RS04805 or HLX48_RS08190 or HLX48_RS08755 or HLX48_RS08905 or HLX48_RS12920.
- H2O + MNXM8 + MNXM2644 => 2 MNXM1 + MNXM10 + MNXM3479 in the cytosol_6. MNXR109330_c6, encoded by HLX48_RS01130 or HLX48_RS01630 or HLX48_RS01780 or HLX48_RS04010 or HLX48_RS04220 or HLX48_RS04615 or HLX48_RS04805 or HLX48_RS08190 or HLX48_RS08755 or HLX48_RS08905 or HLX48_RS12920.
- MNXM1 + MNXM10 + MNXM163698 => MNXM8 + MNXM164260 in the cytosol_6. MNXR120890_c6_r, encoded by HLX48_RS09380.
- MNXM8 + MNXM164260 => MNXM1 + MNXM10 + MNXM163698 in the cytosol_6. MNXR120890_c6, encoded by HLX48_RS09380.
- 2 MNXM1 + MNXM10 + MNXM740871 => MNXM8 + MNXM739345 in the cytosol_6. MNXR146428_c6_r, encoded by HLX48_RS02945 and HLX48_RS00015.
- MNXM8 + MNXM739345 => 2 MNXM1 + MNXM10 + MNXM740871 in the cytosol_6. MNXR146428_c6, encoded by HLX48_RS02945 and HLX48_RS00015.
- 3 MNXM1 + 2 MNXM10 + MNXM1105744 => H2O + 2 MNXM8 + MNXM1101258 in the cytosol_6. MNXR152100_c6_r, encoded by HLX48_RS10270.
- H2O + MNXM1101258 => MNXM1102128 + MNXM1105881 in the cytosol_6. MNXR152324_c6, encoded by HLX48_RS10275.
- MNXM741334 + MNXM1102128 => H2O + MNXM572 + MNXM729079 in the cytosol_6. MNXR146335_c6, encoded by HLX48_RS00470 and HLX48_RS00475.
- MNXM40333 + MNXM572 => MNXM3 + MNXM234 in the cytosol_6. MNXR105160_c6_r, encoded by HLX48_RS00405 or HLX48_RS13215.
- H2O + MNXM234 => MNXM9 + MNXM492 in the cytosol_6. MNXR102028_c6, encoded by HLX48_RS04040 or HLX48_RS04605.
- MNXM3 + MNXM492 => MNXM1 + MNXM40333 + MNXM234 in the cytosol_6. MNXR97817_c6, no gene assigned.
- MNXM1 + MNXM124865 + MNXM1454 => MNXM123 in the cytosol_6. MNXR112153_c6_r, encoded by HLX48_RS02840 or HLX48_RS11865.
- H2O + MNXM123 => MNXM1 + MNXM729302 + MNXM159 + MNXM124865 in the cytosol_6. MNXR106902_c6, encoded by HLX48_RS02840 or HLX48_RS11865.
- MNXM124865 + MNXM739517 => MNXM26 + MNXM123 in the cytosol_6. MNXR152924_c6, encoded by HLX48_RS11865.
- MNXM123 + MNXM289 => MNXM738804 + MNXM464 in the cytosol_6. MNXR96250_c6, encoded by HLX48_RS11000.
- MNXM738804 => MNXM652 + MNXM1454 in the cytosol_6. MNXR112155_c6, encoded by HLX48_RS02840 or HLX48_RS11865.
- H2O + MNXM1454 => MNXM729302 + MNXM159 in the cytosol_6. MNXR112157_c6, encoded by HLX48_RS02840 or HLX48_RS11865.
- MNXM652 + MNXM1454 => MNXM738804 in the cytosol_6. MNXR112155_c6_r, encoded by HLX48_RS02840 or HLX48_RS11865.
- MNXM738804 + MNXM730326 => MNXM1 + MNXM276 + MNXM381 in the cytosol_6. MNXR150354_c6, encoded by HLX48_RS05015.
- MNXM1 + MNXM738702 + MNXM2593 => MNXM5 + MNXM738759 in the cytosol_6. MNXR112467_c6_r, encoded by HLX48_RS11005.
- MNXM1 + MNXM276 + MNXM381 => MNXM738804 + MNXM730326 in the cytosol_6. MNXR150354_c6_r, encoded by HLX48_RS05015.
- H2O + MNXM738804 + MNXM729079 => MNXM741334 + MNXM2245 in the cytosol_6. MNXR151718_c6, encoded by HLX48_RS00180.
- MNXM741334 + MNXM2245 => H2O + MNXM738804 + MNXM729079 in the cytosol_6. MNXR151718_c6_r, encoded by HLX48_RS00180.
- H2O + MNXM729079 + MNXM163551 => MNXM741334 + MNXM731288 in the cytosol_6. MNXR150010_c6, encoded by HLX48_RS07135 and HLX48_RS06740.
- MNXM741334 + MNXM731288 => H2O + MNXM729079 + MNXM163551 in the cytosol_6. MNXR150010_c6_r, encoded by HLX48_RS07135 and HLX48_RS06740.
- MNXM741334 + MNXM1103086 => 2 MNXM1 + MNXM728294 + MNXM729076 + MNXM726339 in the cytosol_6. MNXR152999_c6, encoded by HLX48_RS08530 or HLX48_RS09875.
- MNXM1 + MNXM738702 + MNXM5071 => MNXM5 + MNXM737068 in the cytosol_6. MNXR173195_c6_r, encoded by HLX48_RS02275.
- MNXM1 + MNXM738702 + MNXM730690 => MNXM5 + MNXM740330 in the cytosol_6. MNXR173234_c6_r, encoded by HLX48_RS02275.
- MNXM1 + MNXM738702 + MNXM735718 => MNXM5 + MNXM740330 in the cytosol_6. MNXR173235_c6_r, encoded by HLX48_RS02275.
- MNXM1 + MNXM738702 + MNXM1093495 => MNXM5 + MNXM3963 in the cytosol_6. MNXR173259_c6_r, encoded by HLX48_RS07995 or HLX48_RS08000.
- MNXM8 + MNXM3963 => MNXM10 + MNXM13 + MNXM20 in the cytosol_6. MNXR173110_c6, encoded by HLX48_RS00855 or HLX48_RS01645 or HLX48_RS01790.
- MNXM20 + MNXM279 => MNXM741173 + MNXM1887 in the cytosol_6. MNXR107300_c6, encoded by HLX48_RS01130 or HLX48_RS01630 or HLX48_RS01780 or HLX48_RS04220 or HLX48_RS04615 or HLX48_RS04805 or HLX48_RS08190 or HLX48_RS08755.
- MNXM741173 + MNXM1887 => MNXM20 + MNXM279 in the cytosol_6. MNXR107300_c6_r, encoded by HLX48_RS01130 or HLX48_RS01630 or HLX48_RS01780 or HLX48_RS04220 or HLX48_RS04615 or HLX48_RS04805 or HLX48_RS08190 or HLX48_RS08755.
- MNXM735438 + MNXM20 + MNXM738927 => MNXM25 + MNXM13 + MNXM1105737 in the cytosol_6. MNXR153089_c6, encoded by HLX48_RS03945 or HLX48_RS13845 or HLX48_RS14325.
- MNXM1105737 => MNXM14541 in the cytosol_6. MNXR135165_c6_r, encoded by HLX48_RS03945 or HLX48_RS13845 or HLX48_RS14325.
- MNXM14541 => MNXM1105737 in the cytosol_6. MNXR135165_c6, encoded by HLX48_RS03945 or HLX48_RS13845 or HLX48_RS14325.
- MNXM20 + MNXM713 => MNXM741173 + MNXM594 in the cytosol_6. MNXR95161_c6, encoded by HLX48_RS03985 or HLX48_RS05015 or HLX48_RS06730 or HLX48_RS08750 or HLX48_RS09450 or HLX48_RS13100.
- MNXM741173 + MNXM594 => MNXM20 + MNXM713 in the cytosol_6. MNXR95161_c6_r, encoded by HLX48_RS03985 or HLX48_RS05015 or HLX48_RS06730 or HLX48_RS08750 or HLX48_RS09450 or HLX48_RS13100.
- MNXM20 + MNXM1108289 => MNXM741173 + MNXM2484 in the cytosol_6. MNXR147724_c6, encoded by HLX48_RS03985 or HLX48_RS05015 or HLX48_RS06730 or HLX48_RS08750 or HLX48_RS09450 or HLX48_RS13100.
- MNXM741173 + MNXM2484 => MNXM20 + MNXM1108289 in the cytosol_6. MNXR147724_c6_r, encoded by HLX48_RS03985 or HLX48_RS05015 or HLX48_RS06730 or HLX48_RS08750 or HLX48_RS09450 or HLX48_RS13100.
- MNXM20 + MNXM730546 => MNXM741173 + MNXM10318 in the cytosol_6. MNXR151806_c6, encoded by HLX48_RS03985 or HLX48_RS05015 or HLX48_RS06020 or HLX48_RS06730 or HLX48_RS08750 or HLX48_RS09450 or HLX48_RS13100.
- MNXM741173 + MNXM10318 => MNXM20 + MNXM730546 in the cytosol_6. MNXR151806_c6_r, encoded by HLX48_RS03985 or HLX48_RS05015 or HLX48_RS06020 or HLX48_RS06730 or HLX48_RS08750 or HLX48_RS09450 or HLX48_RS13100.
- MNXM735438 + MNXM20 + MNXM1106012 => MNXM25 + MNXM13 + MNXM1106064 in the cytosol_6. MNXR192118_c6, encoded by HLX48_RS05755 and HLX48_RS09160 and HLX48_RS12075.
- MNXM735438 + MNXM20 + MNXM1106019 => MNXM25 + MNXM13 + MNXM1105860 in the cytosol_6. MNXR148374_c6, encoded by HLX48_RS05755 and HLX48_RS09160 and HLX48_RS12075.
- MNXM20 + MNXM732376 => MNXM741173 + MNXM305 in the cytosol_6. MNXR151409_c6, encoded by HLX48_RS01470 or HLX48_RS08610.
- H2O + MNXM8 + MNXM727276 + MNXM305 => MNXM1 + MNXM10 + MNXM60 + MNXM1106156 in the cytosol_6. MNXR101668_c6, encoded by HLX48_RS01130 or HLX48_RS01780 or HLX48_RS04010 or HLX48_RS04220 or HLX48_RS04615 or HLX48_RS04805 or HLX48_RS08190 or HLX48_RS08755 or HLX48_RS08905 or HLX48_RS12920.
- MNXM1 + MNXM738702 + MNXM732880 => MNXM5 + MNXM1255 in the cytosol_6. MNXR116013_c6_r, encoded by HLX48_RS02275.
- MNXM1 + MNXM738702 + MNXM909 => MNXM5 + MNXM90191 in the cytosol_6. MNXR103108_c6_r, encoded by HLX48_RS02275.
- MNXM8 + MNXM90191 => MNXM1 + MNXM10 + MNXM909 in the cytosol_6. MNXR95713_c6, encoded by HLX48_RS10810.
- MNXM1 + MNXM738702 + MNXM727363 => MNXM5 + MNXM727373 in the cytosol_6. MNXR108523_c6_r, encoded by HLX48_RS01165.
- MNXM1 + MNXM734941 + MNXM900 => H2O + MNXM147671 in the cytosol_6. MNXR135851_c6_r, encoded by HLX48_RS10350.
- H2O + MNXM147671 => MNXM1 + MNXM734941 + MNXM900 in the cytosol_6. MNXR135851_c6, encoded by HLX48_RS10350.
- 2 MNXM1 + MNXM402 + MNXM66 => H2O + MNXM5461 in the cytosol_6. MNXR101162_c6_r, encoded by HLX48_RS10350.
- H2O + MNXM5461 => 2 MNXM1 + MNXM402 + MNXM66 in the cytosol_6. MNXR101162_c6, encoded by HLX48_RS10350.
- MNXM1 + MNXM402 + MNXM66 => H2O + MNXM1103432 in the cytosol_6. MNXR101141_c6_r, encoded by HLX48_RS10350.
- H2O + MNXM1103432 => MNXM1 + MNXM402 + MNXM66 in the cytosol_6. MNXR101141_c6, encoded by HLX48_RS10350.
- 2 MNXM1 + MNXM66 + MNXM65309 => H2O + MNXM5480 in the cytosol_6. MNXR135865_c6_r, encoded by HLX48_RS10350.
- H2O + MNXM5480 => 2 MNXM1 + MNXM66 + MNXM65309 in the cytosol_6. MNXR135865_c6, encoded by HLX48_RS10350.
- MNXM1 + MNXM402 + MNXM734941 => H2O + MNXM146494 in the cytosol_6. MNXR135880_c6_r, encoded by HLX48_RS10350.
- H2O + MNXM146494 => MNXM1 + MNXM402 + MNXM734941 in the cytosol_6. MNXR135880_c6, encoded by HLX48_RS10350.
- 2 MNXM1 + MNXM66 + MNXM65309 => H2O + MNXM732146 in the cytosol_6. MNXR135846_c6_r, encoded by HLX48_RS10350.
- MNXM1 + MNXM108 + MNXM734941 => H2O + MNXM34810 in the cytosol_6. MNXR145467_c6_r, encoded by HLX48_RS10350.
- H2O + MNXM34810 => MNXM1 + MNXM108 + MNXM734941 in the cytosol_6. MNXR145467_c6, encoded by HLX48_RS10350.
- 2 MNXM1 + MNXM108 + MNXM66 => H2O + MNXM732966 in the cytosol_6. MNXR145465_c6_r, encoded by HLX48_RS10350.
- MNXM727276 + MNXM732966 => MNXM1 + MNXM1106160 + MNXM66 in the cytosol_6. MNXR151466_c6, encoded by HLX48_RS03455.
- MNXM735438 + MNXM1106160 => MNXM732620 + MNXM1104633 in the cytosol_6. MNXR152839_c6, encoded by HLX48_RS02625.
- MNXM1104633 => MNXM1106135 in the cytosol_6. MNXR190846_c6_r, encoded by HLX48_RS02415 or HLX48_RS04825 or HLX48_RS04835 or HLX48_RS05685.
- H2O + MNXM1106135 => MNXM1 + MNXM727276 + MNXM1107900 in the cytosol_6. MNXR151192_c6, encoded by HLX48_RS03835 or HLX48_RS12020.
- MNXM1 + MNXM1106891 + MNXM900 => H2O + MNXM147674 in the cytosol_6. MNXR135858_c6_r, encoded by HLX48_RS10350.
- H2O + MNXM147674 => MNXM1 + MNXM1106891 + MNXM900 in the cytosol_6. MNXR135858_c6, encoded by HLX48_RS10350.
- H2O + MNXM1106891 => MNXM1 + MNXM89612 + MNXM66 in the cytosol_6. MNXR100413_c6, encoded by HLX48_RS04855 or HLX48_RS12770.
- MNXM1 + MNXM402 + MNXM1106891 => H2O + MNXM146498 in the cytosol_6. MNXR135885_c6_r, encoded by HLX48_RS10350.
- H2O + MNXM146498 => MNXM1 + MNXM402 + MNXM1106891 in the cytosol_6. MNXR135885_c6, encoded by HLX48_RS10350.
- MNXM1 + MNXM236 + MNXM1106891 => H2O + MNXM147676 in the cytosol_6. MNXR135859_c6_r, encoded by HLX48_RS10350.
- H2O + MNXM147676 => MNXM1 + MNXM236 + MNXM1106891 in the cytosol_6. MNXR135859_c6, encoded by HLX48_RS10350.
- MNXM1 + MNXM236 + MNXM1106891 => H2O + MNXM146501 in the cytosol_6. MNXR135890_c6_r, encoded by HLX48_RS10350.
- MNXM3 + MNXM236 + MNXM146501 => MNXM1 + MNXM11 + MNXM728294 + MNXM737494 in the cytosol_6. MNXR135709_c6, encoded by HLX48_RS13635.
- 2 MNXM1 + MNXM236 + MNXM66 => H2O + MNXM5481 in the cytosol_6. MNXR101167_c6_r, encoded by HLX48_RS10350.
- H2O + MNXM5481 => 2 MNXM1 + MNXM236 + MNXM66 in the cytosol_6. MNXR101167_c6, encoded by HLX48_RS10350.
- MNXM1 + MNXM734941 + MNXM65309 => H2O + MNXM146496 in the cytosol_6. MNXR135884_c6_r, encoded by HLX48_RS10350.
- H2O + MNXM146496 => MNXM1 + MNXM734941 + MNXM65309 in the cytosol_6. MNXR135884_c6, encoded by HLX48_RS10350.
- MNXM1 + MNXM236 + MNXM5481 => H2O + MNXM737491 in the cytosol_6. MNXR146077_c6_r, encoded by HLX48_RS05305.
- MNXM1103718 + MNXM737491 => MNXM1 + MNXM11 + MNXM736454 in the cytosol_6. MNXR153311_c6, encoded by HLX48_RS13230.
- MNXM1 + MNXM314 + MNXM734941 => H2O + MNXM3446 in the cytosol_6. MNXR135881_c6_r, encoded by HLX48_RS10350.
- H2O + MNXM3446 => MNXM1 + MNXM314 + MNXM734941 in the cytosol_6. MNXR135881_c6, encoded by HLX48_RS10350.
- MNXM1 + MNXM236 + MNXM734941 => H2O + MNXM34811 in the cytosol_6. MNXR145469_c6_r, encoded by HLX48_RS10350.
- MNXM3 + MNXM34811 + MNXM236 => MNXM1 + MNXM11 + MNXM728294 + MNXM733923 in the cytosol_6. MNXR152596_c6, encoded by HLX48_RS13635.
- MNXM1 + MNXM236 + MNXM66 => H2O + MNXM734212 in the cytosol_6. MNXR101146_c6_r, encoded by HLX48_RS10350.
- H2O + MNXM734212 => MNXM1 + MNXM236 + MNXM66 in the cytosol_6. MNXR101146_c6, encoded by HLX48_RS10350.
- MNXM1 + MNXM34810 + MNXM7493 => MNXM32178 + MNXM738204 in the cytosol_6. MNXR152960_c6_r, encoded by HLX48_RS05865.
- MNXM734043 + MNXM738204 => MNXM1 + MNXM7493 + MNXM146342 in the cytosol_6. MNXR135731_c6, encoded by HLX48_RS05865.
- H2O + MNXM146342 => MNXM1 + MNXM108 + MNXM1106891 in the cytosol_6. MNXR135888_c6, encoded by HLX48_RS10350.
- 2 MNXM1 + MNXM108 + MNXM66 => H2O + MNXM5465 in the cytosol_6. MNXR101165_c6_r, encoded by HLX48_RS10350.
- H2O + MNXM5465 => 2 MNXM1 + MNXM108 + MNXM66 in the cytosol_6. MNXR101165_c6, encoded by HLX48_RS10350.
- MNXM1 + MNXM108 + MNXM1106891 => H2O + MNXM147675 in the cytosol_6. MNXR135857_c6_r, encoded by HLX48_RS10350.
- H2O + MNXM147675 => MNXM1 + MNXM108 + MNXM1106891 in the cytosol_6. MNXR135857_c6, encoded by HLX48_RS10350.
- MNXM1 + MNXM108 + MNXM1106891 => H2O + MNXM146342 in the cytosol_6. MNXR135888_c6_r, encoded by HLX48_RS10350.
- MNXM1 + MNXM7493 + MNXM146342 => MNXM734043 + MNXM738204 in the cytosol_6. MNXR135731_c6_r, encoded by HLX48_RS05865.
- MNXM1 + MNXM108 + MNXM734941 => H2O + MNXM6600 in the cytosol_6. MNXR135850_c6_r, encoded by HLX48_RS10350.
- H2O + MNXM6600 => MNXM1 + MNXM108 + MNXM734941 in the cytosol_6. MNXR135850_c6, encoded by HLX48_RS10350.
- 2 MNXM1 + MNXM66 + MNXM900 => H2O + MNXM5464 in the cytosol_6. MNXR135864_c6_r, encoded by HLX48_RS10350.
- H2O + MNXM5464 => 2 MNXM1 + MNXM66 + MNXM900 in the cytosol_6. MNXR135864_c6, encoded by HLX48_RS10350.
- MNXM1 + MNXM314 + MNXM734941 => H2O + MNXM6598 in the cytosol_6. MNXR135848_c6_r, encoded by HLX48_RS10350.
- H2O + MNXM6598 => MNXM1 + MNXM314 + MNXM734941 in the cytosol_6. MNXR135848_c6, encoded by HLX48_RS10350.
- MNXM1 + MNXM1106891 + MNXM83847 => H2O + MNXM147677 in the cytosol_6. MNXR135856_c6_r, encoded by HLX48_RS10350.
- H2O + MNXM147677 => MNXM1 + MNXM1106891 + MNXM83847 in the cytosol_6. MNXR135856_c6, encoded by HLX48_RS10350.
- MNXM1 + MNXM314 + MNXM1106891 => H2O + MNXM146503 in the cytosol_6. MNXR135886_c6_r, encoded by HLX48_RS10350.
- H2O + MNXM146503 => MNXM1 + MNXM314 + MNXM1106891 in the cytosol_6. MNXR135886_c6, encoded by HLX48_RS10350.
- MNXM1 + MNXM1106891 + MNXM65309 => H2O + MNXM146500 in the cytosol_6. MNXR135891_c6_r, encoded by HLX48_RS10350.
- MNXM3 + MNXM146500 + MNXM65309 => MNXM1 + MNXM11 + MNXM728294 + MNXM162552 in the cytosol_6. MNXR135710_c6, encoded by HLX48_RS13635.
- 2 MNXM1102072 + MNXM162552 => 2 MNXM1 + 2 MNXM1102167 + MNXM736957 in the cytosol_6. MNXR135743_c6, encoded by HLX48_RS00005.
- 2 MNXM1 + 2 MNXM727604 => H2O + MNXM13 + MNXM1106709 in the cytosol_6. MNXR191185_c6_r, encoded by HLX48_RS01570.
- MNXM1 + MNXM402 + MNXM734941 => H2O + MNXM147670 in the cytosol_6. MNXR135847_c6_r, encoded by HLX48_RS10350.
- H2O + MNXM147670 => MNXM1 + MNXM402 + MNXM734941 in the cytosol_6. MNXR135847_c6, encoded by HLX48_RS10350.
- MNXM1 + MNXM402 + MNXM1106891 => H2O + MNXM147673 in the cytosol_6. MNXR135854_c6_r, encoded by HLX48_RS10350.
- H2O + MNXM147673 => MNXM1 + MNXM402 + MNXM1106891 in the cytosol_6. MNXR135854_c6, encoded by HLX48_RS10350.
- MNXM1 + MNXM314 + MNXM1106891 => H2O + MNXM147678 in the cytosol_6. MNXR135855_c6_r, encoded by HLX48_RS10350.
- H2O + MNXM147678 => MNXM1 + MNXM314 + MNXM1106891 in the cytosol_6. MNXR135855_c6, encoded by HLX48_RS10350.
- MNXM1 + MNXM1106891 + MNXM65309 => H2O + MNXM6608 in the cytosol_6. MNXR135860_c6_r, encoded by HLX48_RS10350.
- H2O + MNXM6608 => MNXM1 + MNXM1106891 + MNXM65309 in the cytosol_6. MNXR135860_c6, encoded by HLX48_RS10350.
- MNXM1 + MNXM1106891 + MNXM900 => H2O + MNXM146499 in the cytosol_6. MNXR135889_c6_r, encoded by HLX48_RS10350.
- MNXM3 + MNXM900 + MNXM146499 => MNXM1 + MNXM11 + MNXM728294 + MNXM739993 in the cytosol_6. MNXR135708_c6, encoded by HLX48_RS13635.
- 2 MNXM1 + MNXM314 + MNXM66 => H2O + MNXM5491 in the cytosol_6. MNXR101163_c6_r, encoded by HLX48_RS10350.
- H2O + MNXM5491 => 2 MNXM1 + MNXM314 + MNXM66 in the cytosol_6. MNXR101163_c6, encoded by HLX48_RS10350.
- MNXM1 + MNXM734941 + MNXM83847 => H2O + MNXM147672 in the cytosol_6. MNXR135849_c6_r, encoded by HLX48_RS10350.
- H2O + MNXM147672 => MNXM1 + MNXM734941 + MNXM83847 in the cytosol_6. MNXR135849_c6, encoded by HLX48_RS10350.
- MNXM1 + MNXM734941 + MNXM900 => H2O + MNXM146495 in the cytosol_6. MNXR135883_c6_r, encoded by HLX48_RS10350.
- H2O + MNXM146495 => MNXM1 + MNXM734941 + MNXM900 in the cytosol_6. MNXR135883_c6, encoded by HLX48_RS10350.
- 2 MNXM1 + MNXM66 + MNXM900 => H2O + MNXM91047 in the cytosol_6. MNXR135845_c6_r, encoded by HLX48_RS10350.
- H2O + MNXM91047 => 2 MNXM1 + MNXM66 + MNXM900 in the cytosol_6. MNXR135845_c6, encoded by HLX48_RS10350.
- MNXM1 + MNXM314 + MNXM66 => H2O + MNXM734522 in the cytosol_6. MNXR135843_c6_r, encoded by HLX48_RS10350.
- H2O + MNXM734522 => MNXM1 + MNXM314 + MNXM66 in the cytosol_6. MNXR135843_c6, encoded by HLX48_RS10350.
- 3 MNXM1 + 2 MNXM1103715 + 2 MNXM332 + MNXM729102 => 2 MNXM3 + MNXM728243 + 2 MNXM746334 in the cytosol_6. MNXR184496_c6_r, encoded by HLX48_RS10240.
- MNXM3 => MNXM11 + MNXM243 in the cytosol_6. MNXR95444_c6, encoded by HLX48_RS03430.
- H2O + MNXM243 => MNXM1 + MNXM728294 in the cytosol_6. MNXR95886_c6, encoded by HLX48_RS00280 or HLX48_RS14180.
- MNXM1 + MNXM740696 + MNXM97429 => MNXM728540 + MNXM97327 in the cytosol_6. MNXR176573_c6_r, encoded by HLX48_RS06320.
- MNXM728540 + MNXM91491 => MNXM1 + MNXM740696 + MNXM4090 in the cytosol_6. MNXR150066_c6, encoded by HLX48_RS06320.
- MNXM1106160 + MNXM740696 => MNXM1 + MNXM727276 + MNXM728536 in the cytosol_6. MNXR150904_c6_r, encoded by HLX48_RS01455 and HLX48_RS00375.
- MNXM3 + MNXM727276 + MNXM739463 => MNXM11 + MNXM728294 + MNXM4868 in the cytosol_6. MNXR99170_c6, encoded by HLX48_RS00875.
- H2O + MNXM4868 => MNXM1 + MNXM727276 + MNXM739463 in the cytosol_6. MNXR158282_c6, encoded by HLX48_RS12020.
- MNXM3 + MNXM727276 + MNXM1108069 => MNXM11 + MNXM728294 + MNXM735506 in the cytosol_6. MNXR153482_c6, encoded by HLX48_RS00875.
- MNXM728294 + MNXM737340 => MNXM1103622 in the cytosol_6. MNXR190613_c6_r, encoded by HLX48_RS07970.
- MNXM1103622 => MNXM728294 + MNXM737340 in the cytosol_6. MNXR190613_c6, encoded by HLX48_RS07970.
- H2O + MNXM737340 => MNXM1107192 in the cytosol_6. MNXR99705_c6, encoded by HLX48_RS00120 or HLX48_RS08335.
- MNXM735438 + MNXM1107192 => MNXM732620 + MNXM46 in the cytosol_6. MNXR101715_c6, no gene assigned.
- MNXM741173 + MNXM46 => MNXM20 + MNXM1108206 in the cytosol_6. MNXR192556_c6_r, encoded by HLX48_RS03985 or HLX48_RS05015.
- MNXM1108206 + MNXM509 => MNXM1 + MNXM223 + MNXM599 in the cytosol_6. MNXR96092_c6, encoded by HLX48_RS05945.
- MNXM735438 + MNXM1108206 => MNXM1 + MNXM732620 + MNXM599 in the cytosol_6. MNXR96094_c6, encoded by HLX48_RS05945.
- MNXM732620 + MNXM916 => H2O + MNXM792 + MNXM13 in the cytosol_6. MNXR122198_c6, no gene assigned.
- MNXM3 + MNXM1108206 + MNXM737371 => MNXM1 + MNXM40333 + MNXM9 + MNXM1104647 in the cytosol_6. MNXR192576_c6, encoded by HLX48_RS03505.
- MNXM1104647 => MNXM737340 + MNXM1103365 in the cytosol_6. MNXR189171_c6, encoded by HLX48_RS07970.
- MNXM737340 + MNXM1103365 => MNXM1104647 in the cytosol_6. MNXR189171_c6_r, encoded by HLX48_RS07970.
- MNXM737340 + MNXM739527 => MNXM722743 in the cytosol_6. MNXR138059_c6_r, encoded by HLX48_RS06960.
- MNXM722743 => MNXM737340 + MNXM739527 in the cytosol_6. MNXR138059_c6, encoded by HLX48_RS06960.
- MNXM3 + MNXM739527 + MNXM90751 => MNXM1 + MNXM11 + MNXM728294 + MNXM741231 in the cytosol_6. MNXR153020_c6, encoded by HLX48_RS13305.
- MNXM40333 + MNXM1102191 => MNXM3 + MNXM1103302 in the cytosol_6. MNXR190870_c6_r, encoded by HLX48_RS03160.
- MNXM1103302 + MNXM11398 => MNXM66 + MNXM8382 in the cytosol_6. MNXR136257_c6_r, encoded by HLX48_RS13985.
- MNXM66 + MNXM232 => MNXM77 + MNXM191 in the cytosol_6. MNXR99880_c6, encoded by HLX48_RS00155 or HLX48_RS06540 or HLX48_RS14670.
- MNXM77 => MNXM739945 in the cytosol_6. MNXR146573_c6, encoded by HLX48_RS11940.
- MNXM1107898 + MNXM739945 => MNXM258 + MNXM186 in the cytosol_6. MNXR146555_c6_r, encoded by HLX48_RS11375.
- MNXM77 + MNXM258 => MNXM507505 in the cytosol_6. MNXR146784_c6_r, no gene assigned.
- MNXM507505 => MNXM77 + MNXM258 in the cytosol_6. MNXR146784_c6, no gene assigned.
- MNXM1107898 + MNXM258 => MNXM733314 + MNXM739946 in the cytosol_6. MNXR112107_c6_r, encoded by HLX48_RS00905.
- MNXM75 + MNXM739946 => MNXM732594 in the cytosol_6. MNXR153401_c6_r, encoded by HLX48_RS02305 or HLX48_RS14655.
- MNXM732594 => MNXM75 + MNXM739946 in the cytosol_6. MNXR153401_c6, encoded by HLX48_RS02305 or HLX48_RS14655.
- MNXM77 + MNXM739946 => MNXM1106095 in the cytosol_6. MNXR153519_c6_r, encoded by HLX48_RS09980 or HLX48_RS14845.
- MNXM735090 + MNXM739946 => MNXM730763 in the cytosol_6. MNXR151536_c6_r, encoded by HLX48_RS11830 and HLX48_RS11835.
- MNXM730763 => MNXM739945 + MNXM735090 in the cytosol_6. MNXR151535_c6, encoded by HLX48_RS11835.
- MNXM737787 + MNXM735090 => H2O + MNXM741553 in the cytosol_6. MNXR146597_c6, encoded by HLX48_RS11830.
- MNXM3 + MNXM741553 + MNXM90755 => MNXM1 + MNXM11 + MNXM728294 + MNXM741203 in the cytosol_6. MNXR146604_c6, no gene assigned.
- MNXM739945 => MNXM77 in the cytosol_6. MNXR146573_c6_r, encoded by HLX48_RS11940.
- MNXM77 + MNXM729261 => MNXM727276 + MNXM731567 in the cytosol_6. MNXR147135_c6, encoded by HLX48_RS03125.
- MNXM3 + MNXM727276 + MNXM3382 => MNXM11 + MNXM728294 + MNXM733470 in the cytosol_6. MNXR157256_c6, encoded by HLX48_RS00875.
- H2O + MNXM733470 => MNXM1 + MNXM727276 + MNXM3382 in the cytosol_6. MNXR157244_c6, encoded by HLX48_RS12020.
- MNXM3 + MNXM727276 + MNXM750 => MNXM11 + MNXM728294 + MNXM1093479 in the cytosol_6. MNXR191037_c6, encoded by HLX48_RS00875.
- MNXM3 + MNXM727276 + MNXM402 => MNXM11 + MNXM728294 + MNXM1104435 in the cytosol_6. MNXR191000_c6, encoded by HLX48_RS00875.
- MNXM3 + MNXM727276 + MNXM1137663 => MNXM11 + MNXM728294 + MNXM1104535 in the cytosol_6. MNXR195420_c6, encoded by HLX48_RS04335.
- MNXM1277 + MNXM1104535 => MNXM727276 + MNXM730790 in the cytosol_6. MNXR153366_c6, encoded by HLX48_RS09270.
- MNXM727276 + MNXM1104585 => MNXM1104266 + MNXM1106156 in the cytosol_6. MNXR190496_c6, encoded by HLX48_RS05240 or HLX48_RS05680.
- MNXM8 + MNXM727276 + MNXM1105058 => MNXM10 + MNXM13 + MNXM1106156 in the cytosol_6. MNXR101667_c6, encoded by HLX48_RS12920.
- MNXM727276 + MNXM735198 => MNXM1104266 + MNXM739676 in the cytosol_6. MNXR102241_c6, encoded by HLX48_RS08870 or (HLX48_RS04835 and HLX48_RS08870).
- MNXM3 + MNXM727276 + MNXM458 => MNXM1 + MNXM11 + MNXM728294 + MNXM1104300 in the cytosol_6. MNXR147173_c6, encoded by HLX48_RS00875 or HLX48_RS02405 or HLX48_RS04335 or HLX48_RS05570.
- MNXM3 + MNXM727276 + MNXM217 => MNXM1 + MNXM11 + MNXM728294 + MNXM1104318 in the cytosol_6. MNXR190182_c6, encoded by HLX48_RS12895.
- MNXM3 + MNXM727276 + MNXM505 => MNXM1 + MNXM11 + MNXM728294 + MNXM1102789 in the cytosol_6. MNXR190468_c6, encoded by HLX48_RS04830.